One subsystem of Lactobacillus fermentum F-6 (Tjmoutinho/Lactobacillus), a genome-scale metabolic model of Limosilactobacillus fermentum: 9 reactions and 8 genes.
The model file names no subsystems; reactions are grouped by the subsystem or pathway that their identifiers have in BiGG, VMH, KEGG or MetaCyc, so a group may be only a fragment of its pathway.

reaction | equation | compartment | EC | gene rule | PMID
sn-Glycero-3-phosphocholine glycerophosphohydrolase | H2O + Glycerophosphocholine → H+ + Glycerol-3-phosphate + Choline | cytosol | 3.1.4.2, 3.1.4.46 | 767453_._3_._peg_._1130 or 767453_._3_._peg_._39 | -
sn-Glycerol-3-phosphate:NADP+ 2-oxidoreductase | NADP + Glycerol-3-phosphate ⇌ NADPH + H+ + Glycerone-phosphate | cytosol | 1.1.1.94 | 767453_._3_._peg_._361 or 767453_._3_._peg_._361 | -
sn-Glycerol-3-phosphate:NAD+ 2-oxidoreductase | NAD + Glycerol-3-phosphate ⇌ NADH + H+ + Glycerone-phosphate | cytosol | 1.1.1.8, 1.1.1.94 | 767453_._3_._peg_._361 or 767453_._3_._peg_._361 | -
Acyl-CoA:glycerone-phosphate O-acyltransferase | Glycerone-phosphate + Acyl-CoA ⇌ CoA + Acylglycerone phosphate | cytosol | 2.3.1.42 | 767453_._3_._peg_._370 or 767453_._3_._peg_._876 | -
sn-Glycero-3-phosphoethanolamine glycerophosphohydrolase | H2O + Glycerophosphoethanolamine ⇌ H+ + Glycerol-3-phosphate + Aminoethanol | cytosol | 3.1.4.2, 3.1.4.46 | 767453_._3_._peg_._1130 or 767453_._3_._peg_._39 | -
CTP:sn-glycerol-3-phosphate cytidylyltransferase | CTP + Glycerol-3-phosphate → PPi + CDPglycerol | cytosol | 2.7.7.39 | - | -
ethanolamine ammonia-lyase (acetaldehyde-forming) | Aminoethanol ⇌ NH3 + Acetaldehyde | cytosol | 4.3.1.7 | 767453_._3_._peg_._122 | -
ATP:choline phosphotransferase | ATP + Choline ⇌ ADP + H+ + Phosphocholine | cytosol | 2.7.1.32 | 767453_._3_._peg_._1312 | -
CTP:ethanolamine-phosphate cytidylyltransferase | CTP + Phosphoethanolamine ⇌ PPi + CDPethanolamine | cytosol | 2.7.7.14 | 767453_._3_._peg_._1427 | -

Subsystem: Glycerophospholipid metabolism